Exchange and demand reactions in Lacticaseibacillus paracasei subsp. paracasei ATCC 25302 = DSM 5622 = JCM 8130
Subsystem of Lactobacillus paracasei subsp. paracasei ATCC 25302 (Tjmoutinho/Lactobacillus), a genome-scale metabolic model of Lacticaseibacillus paracasei subsp. paracasei ATCC 25302 = DSM 5622 = JCM 8130. It holds 106 reactions.

Boundary reactions, extracellular, both ways: H+; L-methionine R-oxide; Pb; Glycine; L-alanylglycine; ala-L-Thr-L; ala-L-glu-L; Salicin; Cd2+; GLUM; D-Fructose; Glycerol-3-phosphate; H2O; Cu2+; D-Mannitol; Cys-Gly; GLCN; NH3; hexanesulfonate; Fe2+; Maltose; Glycerol; Gly-Met; Phosphate; L-Methionine; Choline sulfate; Zn2+; Choline; ala-L-asp-L; Sucrose; Melibiose; ethanesulfonate; Dulcose; Taurine; Gly-Phe; D-Serine; L-Serine; Xylose; D-Methionine; N-Acetyl-D-glucosamine; Butyro-betaine; Gly-Cys; Ursin; LACT; XAN; Gly-Gln; Riboflavin; Amylotriose; Sorbitol; D-Alanine; Mg; D-Mannose; Thyminose; Isethionate; butanesulfonate; L-Lysine; BET; Gly-Tyr; fe3; Na+; Mn2+; Co2+; ARSENOBETAINE; L-Methionine S-oxide; Hg2+; Ala-Leu; L-Cysteate; gly-asp-L; D-Glucose; MOPS; TRHL; D-Ribose; crotonobetaine; Sulfoacetate; gly-pro-L; Maltohexaose; Gly-Leu; O2; gly-glu-L; methanesulfonate; Ala-Gln; Uracil; L-Glutamine; met-L-ala-L; gly-asn-L; K+; Ala-His; Thiamin; CELB; L-Inositol; CO2; Cl-; Sulfate; PAN; ocdca; Menaquinone 7; L-Isoleucine; L-Valine; L-Arginine; Spermidine; Folate; L-Tryptophan; Ca2+; Nicotinamide ribonucleotide; Heme.

Boundary reactions, cytosol, both ways: Biomass.